One subsystem of KBase model GCF_000184345.1, a genome-scale metabolic model of Winmispira thermophila DSM 6578: 11 reactions and 9 genes.
The model file names no subsystems; reactions are grouped by the subsystem or pathway that their identifiers have in BiGG, VMH, KEGG or MetaCyc, so a group may be only a fragment of its pathway.

- Phosphate + N-Ribosylnicotinamide <=> H+ + Nicotinamide + Ribose 1-phosphate in the cytosol. N-Ribosylnicotinamide:orthophosphate ribosyltransferase (EC 2.4.2.1), encoded by SPITH_RS11555.
- H2O + Nicotinamide => NH3 + Niacin in the cytosol. Nicotinamide amidohydrolase (EC 3.5.1.19, 3.5.1.4), encoded by SPITH_RS07420.
- Phosphate + Nicotinate D-ribonucleoside <=> H+ + Niacin + Ribose 1-phosphate in the cytosol. Nicotinate D-ribonucleoside:orthophosphate ribosyltransferase (EC 2.4.2.1), encoded by SPITH_RS11555.
- PPi + Nicotinate ribonucleotide <=> PRPP + Niacin in the cytosol. Nicotinate D-ribonucleotide:diphosphate phosphoribosyltransferase (EC 2.4.2.11), encoded by SPITH_RS07415.
- H+ + PRPP + Quinolinate => CO2 + PPi + Nicotinate ribonucleotide in the cytosol. Nicotinate-nucleotide:pyrophosphate phosphoribosyltransferase (carboxylating) (EC 2.4.2.19), encoded by SPITH_RS05405.
- ATP + Nicotinate ribonucleotide <=> PPi + Deamido-NAD in the cytosol. ATP:nicotinamide-nucleotide adenylyltransferase (EC 2.7.7.1, 2.7.7.18), encoded by SPITH_RS05365.
- H2O + ATP + L-Glutamine + Deamido-NAD => NAD + PPi + AMP + L-Glutamate + 2 H+ in the cytosol. Deamido-NAD+:L-glutamine amido-ligase (AMP-forming) (EC 6.3.5.1), encoded by SPITH_RS00100.
- ATP + NH3 + Deamido-NAD => NAD + PPi + AMP + 2 H+ in the cytosol. deamido-NAD+:ammonia ligase (AMP-forming) (EC 6.3.1.5, 6.3.5.1), encoded by SPITH_RS00100.
- ATP + NAD <=> NADP + ADP + H+ in the cytosol. ATP:NAD+ 2'-phosphotransferase (EC 2.7.1.23), encoded by SPITH_RS04620.
- O2 + L-Aspartate => H2O2 + H+ + Iminoaspartate in the cytosol. L-aspartate:oxygen oxidoreductase (EC 1.4.3.16), encoded by SPITH_RS05410.
- Glycerone-phosphate + Iminoaspartate => 2 H2O + Phosphate + Quinolinate in the cytosol. glycerone phosphate:iminosuccinate alkyltransferase (cyclizing) (EC 2.5.1.72), encoded by SPITH_RS10960.

Genes: SPITH_RS10960, SPITH_RS00100, SPITH_RS05405, SPITH_RS07420, SPITH_RS05365, SPITH_RS11555, SPITH_RS07415, SPITH_RS04620, SPITH_RS05410

Subsystem: Nicotinate and nicotinamide metabolism